Path2Models BMID000000142182: Nicotinate and nicotinamide metabolism
Organism: Mesorhizobium australicum (strain LMG 24608 / HAMBI 3006 / WSM2073)
21 reactions and 20 genes.
The model assigns no subsystems; reactions are grouped by the KEGG pathway of their KEGG reaction, so a group may be only a fragment of its pathway. Arrows are two-way because the pipeline did not curate directions.

1. Maleate cis-trans-isomerase (MNXR3385_i), EC 5.2.1.1
   fumarate(2-) <=> maleate(2-)  (intracellular)
   Genes: eutA

2. L-aspartate:oxygen oxidoreductase (MNXR55085_i), EC 1.4.3.16
   H(+) + hydrogen peroxide + Iminoaspartate <=> dioxygen + L-aspartate(1-)  (intracellular)
   Genes: MESAU_RS27445

3. L-aspartate:NADP+ oxidoreductase (deaminating) (MNXR60407_i), EC 1.4.1.21
   H(+) + H(+) + Iminoaspartate + NADPH <=> L-aspartate(1-) + NADP(+)  (intracellular)
   Genes: MESAU_RS27445

4. L-aspartate:NAD+ oxidoreductase (deaminating) (MNXR55081_i), EC 1.4.1.21
   H(+) + H(+) + NADH(2-) + Iminoaspartate <=> L-aspartate(1-) + NAD(+)  (intracellular)
   Genes: MESAU_RS27445

5. deamido-NAD+:ammonia ligase (AMP-forming) (MNXR3769_i), EC 6.3.1.5, 6.3.5.1
   H(+) + diphosphate(3-) + AMP + NAD(+) <=> NH4(+) + ATP + deamido-NAD(2-)  (intracellular)
   Genes: nadE or MESAU_RS18945

6. Deamino-NAD+ nucleotidohydrolase (MNXR1659_i), EC 3.6.1.22, 3.6.1.9
   H2O + deamido-NAD(2-) <=> 2 H(+) + AMP + nicotinate beta-D-ribonucleotide  (intracellular)
   Genes: nudC

7. Nicotinate-nucleotide:pyrophosphate phosphoribosyltransferase (carboxylating) (MNXR55770_i), EC 2.4.2.19
   2 H(+) + 5-phosphoribosyl diphosphate + quinolinate(2-) <=> diphosphate(3-) + CO(2) + nicotinate beta-D-ribonucleotide  (intracellular)
   Genes: nadC

8. Nicotinate D-ribonucleotide phosphohydrolase (MNXR3870_i), EC 3.1.3.5
   nicotinate beta-D-ribonucleotide + H2O <=> beta-D-ribosylnicotinate + phosphate  (intracellular)
   Genes: MESAU_RS09580 or surE

9. Nicotinate D-ribonucleoside:orthophosphate ribosyltransferase (MNXR3856_i), EC 2.4.2.1
   H(+) + nicotinate + alpha-D-ribose 1-phosphate(2-) <=> beta-D-ribosylnicotinate + phosphate  (intracellular)
   Genes: MESAU_RS09075 or MESAU_RS19135

10. ATP:nicotinamide-nucleotide adenylyltransferase (MNXR3836_i), EC 2.7.7.1, 2.7.7.18
   H(+) + nicotinate beta-D-ribonucleotide + ATP <=> diphosphate(3-) + deamido-NAD(2-)  (intracellular)
   Genes: MESAU_RS06165

11. Deamido-NAD+:L-glutamine amido-ligase (AMP-forming) (MNXR33034_i), EC 6.3.1.5, 6.3.5.1
   H2O + ATP + deamido-NAD(2-) + L-glutamine zwitterion <=> H(+) + diphosphate(3-) + AMP + NAD(+) + L-glutamate  (intracellular)
   Genes: nadE or MESAU_RS18945

12. NAD+ phosphohydrolase (MNXR3745_i), EC 3.6.1.22, 3.6.1.9, 6.5.1.2
   H2O + NAD(+) <=> 2 H(+) + AMP + beta-nicotinamide D-ribonucleotide  (intracellular)
   Genes: nudC

13. ATP:nicotinamide-nucleotide adenylyltransferase (MNXR3827_i), EC 2.7.7.1, 2.7.7.18
   H(+) + ATP + beta-nicotinamide D-ribonucleotide <=> diphosphate(3-) + NAD(+)  (intracellular)
   Genes: MESAU_RS06165

14. ATP:NAD+ 2'-phosphotransferase (MNXR3759_i), EC 2.7.1.23
   H(+) + NADP(+) + ADP <=> ATP + NAD(+)  (intracellular)
   Genes: MESAU_RS20950 or MESAU_RS01480 or MESAU_RS01485 or MESAU_RS01490 or sthA

15. NADPH:NAD+ oxidoreductase (MNXR3771_i), EC 1.6.1.1, 1.6.1.2
   NADPH + NAD(+) <=> NADH(2-) + NADP(+)  (intracellular)
   Genes: sthA or MESAU_RS01480 or MESAU_RS01485 or MESAU_RS01490 or MESAU_RS20950

16. Nicotinate D-ribonucleotide:diphosphate phosphoribosyltransferase (MNXR55749_i), EC 2.4.2.11
   H(+) + nicotinate + 5-phosphoribosyl diphosphate <=> diphosphate(3-) + nicotinate beta-D-ribonucleotide  (intracellular)
   Genes: pncB

17. Nicotinamide ribonucleotide phosphohydrolase (MNXR15016_i), EC 3.1.3.5
   H2O + beta-nicotinamide D-ribonucleotide <=> beta-nicotinamide D-riboside + phosphate  (intracellular)
   Genes: MESAU_RS09580 or surE

18. N-ribosylnicotinamide ribohydrolase (MNXR56074_i), EC 3.2.2.1, 3.2.2.3
   H(+) + nicotinamide + beta-D-ribose <=> beta-nicotinamide D-riboside + H2O  (intracellular)
   Genes: MESAU_RS08930

19. N-Ribosylnicotinamide:orthophosphate ribosyltransferase (MNXR4360_i), EC 2.4.2.1
   H(+) + nicotinamide + alpha-D-ribose 1-phosphate(2-) <=> beta-nicotinamide D-riboside + phosphate  (intracellular)
   Genes: MESAU_RS09075 or MESAU_RS19135

20. Nicotinamide amidohydrolase (MNXR3835_i), EC 3.5.1.19
   H2O + nicotinamide <=> NH4(+) + nicotinate  (intracellular)
   Genes: pncA

21. glycerone phosphate:iminosuccinate alkyltransferase (cyclizing) (MNXR55871_i), EC 2.5.1.72
   Iminoaspartate + glycerone phosphate <=> 2 H2O + quinolinate(2-) + phosphate  (intracellular)
   Genes: nadA